Path2Models BMID000000142569: Cysteine and methionine metabolism
Organism: Streptococcus suis A7
26 reactions and 17 genes.
The model assigns no subsystems; reactions are grouped by the KEGG pathway of their KEGG reaction, so a group may be only a fragment of its pathway. Arrows are two-way because the pipeline did not curate directions.

- ATP + L-aspartate(1-) ⇌ 4-phosphonato-L-aspartic acid(2-) + ADP in the intracellular. ATP:L-aspartate 4-phosphotransferase (EC 2.7.2.4), encoded by SSUA7_1632. KEGG R00480.
- H(+) + 4-phosphonato-L-aspartic acid(2-) + NADPH ⇌ L-aspartate 4-semialdehyde + NADP(+) + phosphate in the intracellular. L-Aspartate-4-semialdehyde:NADP+ oxidoreductase (phosphorylating) (EC 1.2.1.11), encoded by SSUA7_0667. KEGG R02291.
- H(+) + NADH(2-) + L-aspartate 4-semialdehyde ⇌ L-homoserine zwitterion + NAD(+) in the intracellular. L-Homoserine:NAD+ oxidoreductase (EC 1.1.1.3), encoded by SSUA7_0744. KEGG R01773.
- H(+) + L-aspartate 4-semialdehyde + NADPH ⇌ L-homoserine zwitterion + NADP(+) in the intracellular. L-homoserine:NADP+ oxidoreductase (EC 1.1.1.3), encoded by SSUA7_0744. KEGG R01775.
- CoA + O-succinyl-L-homoserinate(1-) ⇌ L-homoserine zwitterion + succinyl-CoA(5-) in the intracellular. Succinyl-CoA:L-homoserine O-succinyltransferase (EC 2.3.1.46), encoded by SSUA7_1151. KEGG R01777.
- H(+) + NADH(2-) + 3-mercaptopyruvate ⇌ NAD(+) + 3-Mercaptolactate in the intracellular. 3-Mercaptolactate:NAD+ oxidoreductase (EC 1.1.1.27), encoded by SSUA7_0942. KEGG R03104.
- adenine + 5-S-methyl-5-thio-alpha-D-ribofuranose ⇌ 5'-S-methyl-5'-thioadenosine + H2O in the intracellular. Methylthioadenosine methylthioribohydrolase (EC 3.2.2.16, 3.2.2.9), encoded by SSUA7_1413. KEGG R01401.
- H2O + L-cystathionine dizwitterion ⇌ homocysteine zwitterion + NH4(+) + pyruvate in the intracellular. L-cystathionine L-homocysteine-lyase (deaminating; pyruvate-forming) (EC 4.4.1.8), encoded by SSUA7_1392. KEGG R01286.
- homocysteine zwitterion + 5-methyltetrahydropteroyltri-L-glutamate(4-) ⇌ tetrahydropteroyltri-L-glutamate(4-) + L-methionine zwitterion in the intracellular. 5-Methyltetrahydropteroyltri-L-glutamate:L-homocysteine S-methyltransferase (EC 2.1.1.14), encoded by SSUA7_1600 or SSUA7_1844. KEGG R04405.
- H2O + ATP + L-methionine zwitterion ⇌ diphosphate(3-) + S-adenosyl-L-methionine + phosphate in the intracellular. ATP:L-methionine S-adenosyltransferase (EC 2.5.1.6), encoded by SSUA7_1453. KEGG R00177.
- H(+) + S-adenosyl-L-homocysteine + L-methionine zwitterion ⇌ homocysteine zwitterion + S-adenosyl-L-methionine in the intracellular. S-Adenosyl-L-methionine:L-homocysteine S-methyltransferase (EC 2.1.1.-, 2.1.1.10), encoded by SSUA7_1844 or SSUA7_1600. KEGG R00650.
- homocysteine zwitterion + (S)-4,5-dihydroxypentane-2,3-dione ⇌ S-(5-deoxy-D-ribos-5-yl)-L-homocysteine zwitterion in the intracellular. S-(5-deoxy-D-ribos-5-yl)-L-homocysteine homocysteine-lyase [(4S)-4,5-dihydroxypentan-2,3-dione-forming] (EC 4.4.1.21), encoded by SSUA7_0380. KEGG R01291.
- adenine + S-(5-deoxy-D-ribos-5-yl)-L-homocysteine zwitterion ⇌ S-adenosyl-L-homocysteine + H2O in the intracellular. S-Adenosyl-L-homocysteine homocysteinylribohydrolase (EC 3.2.2.9), encoded by SSUA7_1413. KEGG R00194.
- O-succinyl-L-homoserinate(1-) + hydrogen sulfide ⇌ homocysteine zwitterion + succinate(2-) in the intracellular. O4-succinyl-L-homoserine:hydrogen sulfide S-(3-amino-3-carboxypropyl)transferase (EC 2.5.1.-, 2.5.1.48, 4.2.99.9), encoded by SSUA7_1393. KEGG R01288.
- H(+) + thioredoxin + trioxidosulfanidosulfate(1-) + O-acetyl-L-homoserine zwitterion ⇌ homocysteine zwitterion + thioredoxin disulfide + acetate + HSO(3)(-) in the intracellular. O-acetyl-L-homoserine acetate-lyase (L-homocysteine forming) (EC 2.5.1.49), encoded by SSUA7_1393 or SSUA7_0903. KEGG R02026.
- acetate + L-cysteine zwitterion ⇌ O-acetyl-L-serine zwitterion + hydrogen sulfide in the intracellular. O3-acetyl-L-serine:hydrogen-sulfide 2-amino-2-carboxyethyltransferase (EC 2.5.1.47, 2.5.1.49, 2.5.1.65, 4.2.99.8), encoded by SSUA7_0395. KEGG R00897.
- CoA + O-acetyl-L-serine zwitterion ⇌ acetyl-CoA(4-) + L-serine in the intracellular. acetyl-CoA:L-serine O-acetyltransferase (EC 2.3.1.30), encoded by SSUA7_1747. KEGG R00586.
- 2-aminoacrylic acid + H2O ⇌ L-serine in the intracellular. L-Serine hydro-lyase (EC 4.3.1.17), encoded by SSUA7_1976 or SSUA7_1977. KEGG R00590.
- H2O + L-cysteine zwitterion ⇌ H(+) + NH4(+) + pyruvate + hydrogen sulfide in the intracellular. L-Cysteine hydrogen-sulfide-lyase (deaminating; pyruvate-forming) (EC 4.1.99.1, 4.4.1.1, 4.4.1.8), encoded by SSUA7_1392. KEGG R00782.
- O-acetyl-L-homoserine zwitterion + hydrogen sulfide ⇌ homocysteine zwitterion + acetate in the intracellular. O-acetyl-L-homoserine:hydrogen sulfide S-(3-amino-3-carboxypropyl)transferase (EC 2.5.1.49, 4.2.99.10, 4.2.99.8), encoded by SSUA7_0903 or SSUA7_1393. KEGG R01287.
- H(+) + acetate + L-cystathionine dizwitterion ⇌ L-cysteine zwitterion + O-acetyl-L-homoserine zwitterion in the intracellular. O-Acetyl-L-homoserine succinate-lyase (adding cysteine) (EC 2.5.1.48, 2.5.1.49, 4.2.99.9), encoded by SSUA7_1393. KEGG R03217.
- H(+) + succinate(2-) + L-cystathionine dizwitterion ⇌ L-cysteine zwitterion + O-succinyl-L-homoserinate(1-) in the intracellular. O-Succinyl-L-homoserine succinate-lyase (adding cysteine) (EC 2.5.1.48, 4.2.99.9), encoded by SSUA7_1393. KEGG R03260.
- H(+) + H2O + O-succinyl-L-homoserinate(1-) ⇌ 2 H(+) + NH4(+) + 2-oxobutanoate + succinate(2-) in the intracellular. O-Succinyl-L-homoserine succinate-lyase (deaminating; 2-oxobutanoate-forming) (EC 2.5.1.48, 4.2.99.9), encoded by SSUA7_1393. KEGG R00999.
- H2O + L-cystine zwitterion ⇌ NH4(+) + pyruvate + 3-disulfanyl-L-alanine zwitterion in the intracellular. L-Cystine L-Cysteine-lyase (deaminating) (EC 4.4.1.1, 4.4.1.8), encoded by SSUA7_1392. KEGG R02408.
- L-methionine zwitterion + (6S)-5,6,7,8-tetrahydrofolate ⇌ homocysteine zwitterion + 5-methyltetrahydrofolate(2-) in the intracellular. 5-Methyltetrahydrofolate:L-homocysteine S-methyltransferase (EC 2.1.1.13, 2.1.1.14), encoded by SSUA7_1600 or SSUA7_1844. KEGG R00946.
- homocysteine zwitterion + betaine ⇌ N,N-dimethylglycine zwitterion + L-methionine zwitterion in the intracellular. Trimethylaminoacetate:L-homosysteine S-methyltransferase (EC 2.1.1.5), encoded by SSUA7_1600 or SSUA7_1844. KEGG R02821.

Genes: SSUA7_1632, SSUA7_0667, SSUA7_0744, SSUA7_1413, SSUA7_1392, SSUA7_1600, SSUA7_1844, SSUA7_1453, SSUA7_0380, SSUA7_1393, SSUA7_0395, SSUA7_1747, SSUA7_1976, SSUA7_1977, SSUA7_0942, SSUA7_1151, SSUA7_0903